Pyrimidine metabolism - Kosakonia sp. CCTCC M2018092
KEGG pathway kot00240
Organism: Kosakonia sp. CCTCC M2018092 (Prokaryotes > Bacteria > Enterobacteria > Kosakonia)
Derived from the reference map by orthology, which does not show that the pathway is active here.
Class: Metabolism > Nucleotide metabolism

## De novo pyrimidine biosynthesis, glutamine (+ PRPP) => UMP (module M00051, complete in this genome)
Step 1: L-Glutamine => Carbamoyl phosphate. 2 ATP + L-Glutamine + HCO3- + H2O <=> 2 ADP + Orthophosphate + L-Glutamate + Carbamoyl phosphate (R00575, EC 6.3.5.5). Catalysed by carbamoyl-phosphate synthase large subunit: EH164_18795; carbamoyl-phosphate synthase small subunit: EH164_18800.
Step 2: Carbamoyl phosphate => N-Carbamoyl-L-aspartate. Carbamoyl phosphate + L-Aspartate <=> Orthophosphate + N-Carbamoyl-L-aspartate (R01397, EC 2.1.3.2). Catalysed by aspartate carbamoyltransferase catalytic subunit: pyrB (EH164_19760); aspartate carbamoyltransferase regulatory subunit: EH164_19765.
Step 3: N-Carbamoyl-L-aspartate <=> (S)-Dihydroorotate. (S)-Dihydroorotate + H2O <=> N-Carbamoyl-L-aspartate (R01993, EC 3.5.2.3). Catalysed by dihydroorotase: EH164_19820, EH164_13955.
Step 4: (S)-Dihydroorotate <=> Orotate. (S)-Dihydroorotate + Quinone <=> Orotate + Hydroquinone (R01868, EC 1.3.5.2). Catalysed by dihydroorotate dehydrogenase: EH164_14480.
Step 5: Orotate + 5-Phospho-alpha-D-ribose 1-diphosphate <=> Orotidine 5'-phosphate. Orotidine 5'-phosphate + Diphosphate <=> Orotate + 5-Phospho-alpha-D-ribose 1-diphosphate (R01870, EC 2.4.2.10). Catalysed by orotate phosphoribosyltransferase: EH164_00445.
Step 6: Orotidine 5'-phosphate => UMP. Orotidine 5'-phosphate <=> UMP + CO2 (R00965, EC 4.1.1.23). Catalysed by orotidine-5'-phosphate decarboxylase: EH164_10800.

## Pyrimidine deoxyribonucleotide biosynthesis, UDP => dTTP (module M00938, complete in this genome)
Step 1: UDP => dUDP. dUDP + Thioredoxin disulfide + H2O <=> Thioredoxin + UDP (R02018, EC 1.17.4.1). Catalysed by ribonucleoside-diphosphate reductase alpha chain: nrdE (EH164_04715), EH164_07300; ribonucleoside-diphosphate reductase beta chain: nrdF (EH164_04710), EH164_07295.
Step 2: dUDP <=> dUTP. ATP + dUDP <=> ADP + dUTP (R02331, EC 2.7.4.6). Catalysed by nucleoside-diphosphate kinase: EH164_05780.
Step 3: dUTP => dUMP. dUTP + H2O <=> dUMP + Diphosphate (R02100, EC 3.6.1.23). Catalysed by dUTP diphosphatase: EH164_00460.
Step 4: dUMP => dTMP. dUMP + 5,10-Methylenetetrahydrofolate <=> Dihydrofolate + dTMP (R02101, EC 2.1.1.45). Catalysed by thymidylate synthase: EH164_04035.
Step 5: dTMP => dTDP. ATP + dTMP <=> ADP + dTDP (R02094, EC 2.7.4.9). Catalysed by dTMP kinase: EH164_13760.
Step 6: dTDP <=> dTTP. ATP + dTDP <=> ADP + dTTP (R02093, EC 2.7.4.6). Catalysed by nucleoside-diphosphate kinase: EH164_05780.

## Pyrimidine ribonucleotide biosynthesis, UMP => UDP/UTP,CDP/CTP (module M00052, complete in this genome)
Step 1: UMP <=> UDP. ATP + UMP <=> ADP + UDP (R00158, EC 2.7.4.22). Catalysed by uridylate kinase: EH164_18205.
Step 2: UDP <=> UTP. ATP + UDP <=> ADP + UTP (R00156, EC 2.7.4.6). Catalysed by nucleoside-diphosphate kinase: EH164_05780.
Step 3: UTP => CTP. ATP + UTP + Ammonia <=> ADP + Orthophosphate + CTP (R00571, EC 6.3.4.2). Catalysed by CTP synthase: pyrG (EH164_17860). Alternatively: ATP + UTP + L-Glutamine + H2O <=> ADP + Orthophosphate + CTP + L-Glutamate (R00573, EC 6.3.4.2). Catalysed by CTP synthase: pyrG.
Step 4: CTP <=> CDP. ATP + CDP <=> ADP + CTP (R00570, EC 2.7.4.6). Catalysed by nucleoside-diphosphate kinase: EH164_05780.

## Deoxyribonucleotide biosynthesis, ADP/GDP/CDP/UDP => dATP/dGTP/dCTP/dUTP (module M00053, complete in this genome)
Step 1: ADP => dADP. dADP + Thioredoxin disulfide + H2O <=> Thioredoxin + ADP (R02017, EC 1.17.4.1). Catalysed by ribonucleoside-diphosphate reductase alpha chain: nrdE, EH164_07300; ribonucleoside-diphosphate reductase beta chain: nrdF, EH164_07295.
Step 2: dADP => dATP. ATP + dADP <=> ADP + dATP (R01137, EC 2.7.4.6). Catalysed by nucleoside-diphosphate kinase: EH164_05780.
Step 3: New starting compound: GDP => dGDP. dGDP + Thioredoxin disulfide + H2O <=> GDP + Thioredoxin (R02019, EC 1.17.4.1). Catalysed by ribonucleoside-diphosphate reductase alpha chain: nrdE, EH164_07300; ribonucleoside-diphosphate reductase beta chain: nrdF, EH164_07295.
Step 4: dGDP => dGTP. ATP + dGDP <=> ADP + dGTP (R01857, EC 2.7.4.6). Catalysed by nucleoside-diphosphate kinase: EH164_05780.
Step 5: New starting compound: CDP => dCDP. dCDP + Thioredoxin disulfide + H2O <=> Thioredoxin + CDP (R02024, EC 1.17.4.1). Catalysed by ribonucleoside-diphosphate reductase alpha chain: nrdE, EH164_07300; ribonucleoside-diphosphate reductase beta chain: nrdF, EH164_07295.
Step 6: dCDP <=> dCTP. ATP + dCDP <=> ADP + dCTP (R02326, EC 2.7.4.6). Catalysed by nucleoside-diphosphate kinase: EH164_05780.
Step 7: New starting compound: UDP => dUDP. Reaction R02018 (nrdE, EH164_07300, nrdF, EH164_07295), as in step 1 of module M00938.
Step 8: dUDP <=> dUTP. Reaction R02331 (EH164_05780), as in step 2 of module M00938.

## Further reactions
* 5,6-Dihydrouracil <=> 3-Ureidopropionate. 5,6-Dihydrouracil + H2O <=> 3-Ureidopropionate (R02269, EC 3.5.2.2). Catalysed by dihydropyrimidinase: hydA (EH164_06795).
* (R)-5,6-Dihydrothymine <=> (R)-3-Ureidoisobutyrate. (R)-5,6-Dihydrothymine + H2O <=> (R)-3-Ureidoisobutyrate (R03055, EC 3.5.2.2). Catalysed by dihydropyrimidinase: hydA.
* 3-Oxopropanoate => 3-Hydroxypropanoate. 3-Hydroxypropanoate + NADP+ <=> 3-Oxopropanoate + NADPH + H+ (R09289, EC 1.1.1.-). Catalysed by 3-hydroxy acid dehydrogenase / malonic semialdehyde reductase: ydfG (EH164_12125).
* Uracil => UMP. UMP + Diphosphate <=> Uracil + 5-Phospho-alpha-D-ribose 1-diphosphate (R00966, EC 2.4.2.9). Catalysed by uracil phosphoribosyltransferase: EH164_06040.
* UMP => Uridine. UMP + H2O <=> Uridine + Orthophosphate (R00963, EC 3.1.3.5, 3.1.3.-). Catalysed by 5'-nucleotidase: EH164_15855; 5'/3'-nucleotidase: surE (EH164_04190), EH164_07625; pyrimidine 5'-nucleotidase: EH164_19065; 5'-nucleotidase / UDP-sugar diphosphatase: EH164_16640, EH164_20475.
* Uridine => UMP. ATP + Uridine <=> ADP + UMP (R00964, EC 2.7.1.48). Catalysed by uridine kinase: EH164_07955.
* UMP => Uracil. UMP + H2O <=> Uracil + D-Ribose 5-phosphate (R12955, EC 3.2.2.10). Catalysed by pyrimidine/purine-5'-nucleotide nucleosidase: EH164_17935.
* Uridine => UMP. UTP + Uridine <=> UDP + UMP (R00967). Catalysed by uridine kinase: EH164_07955.
* Uridine => UMP. GTP + Uridine <=> GDP + UMP (R00968, EC 2.7.1.48). Catalysed by uridine kinase: EH164_07955.
* Uridine => UMP. ITP + Uridine <=> IDP + UMP (R00970). Catalysed by uridine kinase: EH164_07955.
* Uridine => Uracil. Uridine + H2O <=> Uracil + D-Ribose (R01080, EC 3.2.2.3, 3.2.2.8). Catalysed by non-specific riboncleoside hydrolase: rihC (EH164_18810).
* Uridine <=> Uracil. Uridine + Orthophosphate <=> Uracil + alpha-D-Ribose 1-phosphate (R01876, EC 2.4.2.2, 2.4.2.3). Catalysed by uridine phosphorylase: EH164_21330; purine/pyrimidine-nucleoside phosphorylase: EH164_17330.
* Uridine => UMP. dGTP + Uridine <=> dGDP + UMP (R01880). Catalysed by uridine kinase: EH164_07955.
* Uridine => UMP. dTTP + Uridine <=> dTDP + UMP (R02097). Catalysed by uridine kinase: EH164_07955.
* Uridine => UMP. dCTP + Uridine <=> dCDP + UMP (R02327). Catalysed by uridine kinase: EH164_07955.
* Uridine => UMP. dUTP + Uridine <=> dUDP + UMP (R02332). Catalysed by uridine kinase: EH164_07955.
* dUMP => dUDP. ATP + dUMP <=> ADP + dUDP (R02098, EC 2.7.4.9). Catalysed by dTMP kinase: EH164_13760.
* dUMP => Deoxyuridine. dUMP + H2O <=> Deoxyuridine + Orthophosphate (R02102, EC 3.1.3.5, 3.1.3.89, 3.1.3.-). Catalysed by 5'-nucleotidase: EH164_15855; 5'/3'-nucleotidase: surE, EH164_07625; 5'-deoxynucleotidase: EH164_07120; pyrimidine 5'-nucleotidase: EH164_19065; 5'-nucleotidase / UDP-sugar diphosphatase: EH164_16640, EH164_20475.
* Deoxyuridine => dUMP. ATP + Deoxyuridine <=> ADP + dUMP (R02099, EC 2.7.1.21). Catalysed by thymidine kinase: EH164_10605.
* Deoxyuridine <=> Uracil. Deoxyuridine + Orthophosphate <=> Uracil + 2-Deoxy-D-ribose 1-phosphate (R02484, EC 2.4.2.3, 2.4.2.4). Catalysed by uridine phosphorylase: EH164_21330; thymidine phosphorylase: deoA (EH164_19030).
* dTMP => Thymidine. dTMP + H2O <=> Thymidine + Orthophosphate (R01569, EC 3.1.3.5, 3.1.3.89, 3.1.3.-). Catalysed by 5'-nucleotidase: EH164_15855; 5'/3'-nucleotidase: surE, EH164_07625; 5'-deoxynucleotidase: EH164_07120; pyrimidine 5'-nucleotidase: EH164_19065; 5'-nucleotidase / UDP-sugar diphosphatase: EH164_16640, EH164_20475.
* Thymidine => dTMP. ATP + Thymidine <=> ADP + dTMP (R01567, EC 2.7.1.21). Catalysed by thymidine kinase: EH164_10605.
* dTMP => Thymine. dTMP + H2O <=> Thymine + 2-Deoxy-D-ribose 1-phosphate (R12956, EC 3.2.2.10). Catalysed by pyrimidine/purine-5'-nucleotide nucleosidase: EH164_17935.
* Thymidine <=> Thymine + 2-Deoxy-D-ribose 1-phosphate. Thymidine + Orthophosphate <=> Thymine + 2-Deoxy-D-ribose 1-phosphate (R01570, EC 2.4.2.2, 2.4.2.4). Catalysed by thymidine phosphorylase: deoA; purine/pyrimidine-nucleoside phosphorylase: EH164_17330.
* dTTP => dTMP. dTTP + H2O <=> dTMP + Diphosphate (R11323, EC 3.6.1.9, 3.6.1.-). Catalysed by nucleoside triphosphate diphosphatase: EH164_17865; nucleoside triphosphate pyrophosphatase: EH164_02225.
* UTP => UMP. UTP + H2O <=> UMP + Diphosphate (R00662, EC 3.6.1.9, 3.6.1.-). Catalysed by nucleoside triphosphate diphosphatase: EH164_17865; nucleoside triphosphate pyrophosphatase: EH164_02225; UTP pyrophosphatase: EH164_02840.
* UTP => dUTP. UTP + Formate <=> dUTP + CO2 + H2O (R11635, EC 1.1.98.6). Catalysed by ribonucleoside-triphosphate reductase (formate): EH164_19790.
* CTP => CMP. CTP + H2O <=> CMP + Diphosphate (R00515, EC 3.6.1.65, 3.6.1.9, 3.6.1.-). Catalysed by nucleoside triphosphate diphosphatase: EH164_17865; nucleoside triphosphate pyrophosphatase: EH164_02225; (d)CTP diphosphatase: EH164_12955.
* CMP => Cytosine. CMP + H2O <=> Cytosine + D-Ribose 5-phosphate (R00510, EC 3.2.2.10). Catalysed by pyrimidine/purine-5'-nucleotide nucleosidase: EH164_17935.
* Cytosine => Uracil. Cytosine + H2O <=> Uracil + Ammonia (R00974, EC 3.5.4.1). Catalysed by cytosine/creatinine deaminase: EH164_01685.
* Cytosine <=> Cytidine. Cytidine + Orthophosphate <=> Cytosine + alpha-D-Ribose 1-phosphate (R02296, EC 2.4.2.2). Catalysed by purine/pyrimidine-nucleoside phosphorylase: EH164_17330.
* Cytidine => CMP. ATP + Cytidine <=> ADP + CMP (R00513, EC 2.7.1.48). Catalysed by uridine kinase: EH164_07955.
* CMP => Cytidine. CMP + H2O <=> Cytidine + Orthophosphate (R00511, EC 3.1.3.5, 3.1.3.-). Catalysed by 5'-nucleotidase: EH164_15855; 5'/3'-nucleotidase: surE, EH164_07625; pyrimidine 5'-nucleotidase: EH164_19065; 5'-nucleotidase / UDP-sugar diphosphatase: EH164_16640, EH164_20475.
* Cytidine => CMP. UTP + Cytidine <=> UDP + CMP (R00516). Catalysed by uridine kinase: EH164_07955.
* CMP <=> CDP. ATP + CMP <=> ADP + CDP (R00512, EC 2.7.4.25). Catalysed by CMP/dCMP kinase: EH164_14630.
* dCTP => dCMP. dCTP + H2O <=> dCMP + Diphosphate (R01668, EC 3.6.1.65). Catalysed by (d)CTP diphosphatase: EH164_12955.
* dCMP => Deoxycytidine. dCMP + H2O <=> Deoxycytidine + Orthophosphate (R01664, EC 3.1.3.5, 3.1.3.89, 3.1.3.-). Catalysed by 5'-nucleotidase: EH164_15855; 5'/3'-nucleotidase: surE, EH164_07625; 5'-deoxynucleotidase: EH164_07120; pyrimidine 5'-nucleotidase: EH164_19065; 5'-nucleotidase / UDP-sugar diphosphatase: EH164_16640, EH164_20475.
* dCMP <=> dCDP. ATP + dCMP <=> ADP + dCDP (R01665, EC 2.7.4.25). Catalysed by CMP/dCMP kinase: EH164_14630.
* 2'-Deoxy-5-hydroxymethylcytidine-5'-diphosphate => 2'-Deoxy-5-hydroxymethylcytidine-5'-triphosphate. 2'-Deoxy-5-hydroxymethylcytidine-5'-diphosphate + ATP <=> 2'-Deoxy-5-hydroxymethylcytidine-5'-triphosphate + ADP (R00139, EC 2.7.4.6). Catalysed by nucleoside-diphosphate kinase: EH164_05780.
* Deoxycytidine => Deoxyuridine. Deoxycytidine + H2O <=> Deoxyuridine + Ammonia (R02485, EC 3.5.4.5). Catalysed by cytidine deaminase: EH164_07600.
* dCTP => dUTP. dCTP + H2O <=> dUTP + Ammonia (R02325, EC 3.5.4.13). Catalysed by dCTP deaminase: EH164_07960.
* Cytidine => CMP. GTP + Cytidine <=> GDP + CMP (R00517, EC 2.7.1.48). Catalysed by uridine kinase: EH164_07955.
* Cytidine => CMP. dATP + Cytidine <=> dADP + CMP (R01548). Catalysed by uridine kinase: EH164_07955.
* Cytidine => Uridine. Cytidine + H2O <=> Uridine + Ammonia (R01878, EC 3.5.4.5). Catalysed by cytidine deaminase: EH164_07600.
* Cytidine => CMP. dGTP + Cytidine <=> dGDP + CMP (R02091). Catalysed by uridine kinase: EH164_07955.
* Cytidine => Cytosine. Cytidine + H2O <=> Cytosine + D-Ribose (R02137, EC 3.2.2.8). Catalysed by non-specific riboncleoside hydrolase: rihC.
* Cytidine => CMP. dCTP + Cytidine <=> dCDP + CMP (R02371). Catalysed by uridine kinase: EH164_07955.
* Cytidine => CMP. dUTP + Cytidine <=> dUDP + CMP (R02372). Catalysed by uridine kinase: EH164_07955.
* CTP => dCTP. CTP + Formate <=> dCTP + CO2 + H2O (R11636, EC 1.1.98.6). Catalysed by ribonucleoside-triphosphate reductase (formate): EH164_19790.
* 5-Methylcytosine => Thymine. 5-Methylcytosine + H2O <=> Thymine + Ammonia (R01411, EC 3.5.4.1). Catalysed by cytosine/creatinine deaminase: EH164_01685.
* 2',3'-Cyclic UMP => 3'-UMP. 2',3'-Cyclic UMP + H2O <=> 3'-UMP (R03538, EC 3.1.4.16). Catalysed by 2',3'-cyclic-nucleotide 2'-phosphodiesterase / 3'-nucleotidase: EH164_19970.
* 3'-UMP => Uridine. 3'-UMP + H2O <=> Uridine + Orthophosphate (R01877, EC 3.1.3.6). Catalysed by 2',3'-cyclic-nucleotide 2'-phosphodiesterase / 3'-nucleotidase: EH164_19970; 5'/3'-nucleotidase: surE, EH164_07625.
* 2',3'-Cyclic CMP => 3'-CMP. 2',3'-Cyclic CMP + H2O <=> 3'-CMP (R03929, EC 3.1.4.16). Catalysed by 2',3'-cyclic-nucleotide 2'-phosphodiesterase / 3'-nucleotidase: EH164_19970.
* 3'-CMP => Cytidine. 3'-CMP + H2O <=> Cytidine + Orthophosphate (R02370, EC 3.1.3.6). Catalysed by 2',3'-cyclic-nucleotide 2'-phosphodiesterase / 3'-nucleotidase: EH164_19970; 5'/3'-nucleotidase: surE, EH164_07625.

## Modules complete in this genome
* De novo pyrimidine biosynthesis, glutamine (+ PRPP) => UMP (M00051)
* Pyrimidine ribonucleotide biosynthesis, UMP => UDP/UTP,CDP/CTP (M00052)
* Deoxyribonucleotide biosynthesis, ADP/GDP/CDP/UDP => dATP/dGTP/dCTP/dUTP (M00053)
* Pyrimidine deoxyribonucleotide biosynthesis, UDP => dTTP (M00938)
